One subsystem of Path2Models BMID000000141542, a genome-scale metabolic model of Brucella suis (strain ATCC 23445 / NCTC 10510): 6 reactions and 6 genes.
The model assigns no subsystems; reactions are grouped by the KEGG pathway of their KEGG reaction, so a group may be only a fragment of its pathway. Arrows are two-way because the pipeline did not curate directions.

1. salicylate,NADH:oxygen oxidoreductase (1-hydroxylating, decarboxylating), EC 1.14.13.1
   2 H(+) + NADH(2-) + salicylate + dioxygen <-> CO(2) + catechol + H2O + NAD(+)  (intracellular)
   Genes: BSUIS_A0781 or MetaCyc_GJIC_773_MONOMER

2. salicylate,NADH:oxygen oxidoreductase (1-hydroxylating,decarboxylating), EC 1.14.13.1
   H(+) + H(+) + NADH(2-) + dioxygen + 3-methylsalicylate <-> 3-methylcatechol + CO(2) + H2O + NAD(+)  (intracellular)
   Genes: BSUIS_A0781

3. salicylate,NADH:oxygen oxidoreductase (1-hydroxylating,decarboxylating), EC 1.14.13.1
   H(+) + H(+) + NADH(2-) + dioxygen + 4-Hydroxymethylsalicylate <-> 4-Hydroxymethylcatechol + CO(2) + H2O + NAD(+)  (intracellular)
   Genes: BSUIS_A0781

4. salicylate,NADH:oxygen oxidoreductase (1-hydroxylating,decarboxylating), EC 1.14.13.1
   2 H(+) + NADH(2-) + dioxygen + 4-methylsalicylate <-> CO(2) + H2O + NAD(+) + 4-methylcatechol  (intracellular)
   Genes: BSUIS_A0781 or MetaCyc_GJIC_773_MONOMER

5. 1-hydroxymethylnaphthalene:NAD+ oxidoreductase, EC 1.1.1.1
   H(+) + NADH(2-) + 1-naphthaldehyde <-> (1-naphthyl)methanol + NAD(+)  (intracellular)
   Genes: BSUIS_A0204 or BSUIS_A0890 or BSUIS_A1105 or BSUIS_B0404

6. (2-naphthyl)methanol:NAD+ oxidoreductase, EC 1.1.1.1, 1.1.1.90
   H(+) + NADH(2-) + 2-naphthaldehyde <-> (2-naphthyl)methanol + NAD(+)  (intracellular)
   Genes: BSUIS_A0204 or BSUIS_A0890 or BSUIS_A1105 or BSUIS_B0404

Subsystem: Naphthalene degradation